Inositol phosphate metabolism in Parabacteroides johnsonii DSM 18315
Subsystem of AGORA 1.03 Parabacteroides johnsonii DSM 18315, a genome-scale metabolic model of Parabacteroides johnsonii DSM 18315. It holds 6 reactions and 9 genes.

- 1D-myo-inositol 1-phosphate(2-) <=> D-Glucose 6-phosphate in the cytosol. Myo-inositol-1-phosphate isomerase, encoded by 537006.5.peg.874.
- H2O + 1D-myo-inositol 1-phosphate(2-) => myo-inositol + phosphate in the cytosol. Myo-Inositol 1-Phosphatase (EC 3.1.3.25), encoded by 537006.5.peg.3721 and 537006.5.peg.3722.
- myo-inositol + NAD+ => 2-Inosose + H+ + NADH in the cytosol. inositol 2 dehydrogenase (EC 1.1.1.18), encoded by 537006.5.peg.1074 or 537006.5.peg.192 or 537006.5.peg.3266 or 537006.5.peg.99.
- 2-Inosose => D-2,3-Diketo 4-deoxy-epi-inositol + H2O in the cytosol. 2-Inosose dehydratase (EC 4.2.1.44), encoded by 537006.5.peg.1607 or 537006.5.peg.2793.
- H2O + 1D-myo-inositol 3-phosphate(2-) => myo-inositol + phosphate in the cytosol. Myo-Inositol 3-Phosphatase (EC 3.1.3.25), encoded by 537006.5.peg.3721 and 537006.5.peg.3722.
- H2O + 1D-myo-inositol 4-phosphate(2-) => myo-inositol + phosphate in the cytosol. Myo-Inositol 4-Phosphatase (EC 3.1.3.25), encoded by 537006.5.peg.3721 and 537006.5.peg.3722.